# Cardiolipin Biosynthesis CL(11:0/14:0/16:0/19:0) (SMP0258387)

Organism: Mus musculus
Category: Metabolite Pathway / Metabolic

## Description
Cardiolipin (CL) is an important component of the inner mitochondrial membrane where it constitutes about 20% of the total lipid composition. It is essential for the optimal function of numerous enzymes that are involved in mitochondrial energy metabolism (Wikipedia). Cardiolipin biosynthesis occurs mainly in the mitochondria, but there also exists an alternative synthesis route for CDP-diacylglycerol that takes place in the endoplasmic reticulum. This second route may supplement this pathway. All membrane-localized enzymes are coloured dark green in the image. First, dihydroxyacetone phosphate (or glycerone phosphate) from glycolysis is used by the cytosolic enzyme glycerol-3-phosphate dehydrogenase [NAD(+)] to synthesize sn-glycerol 3-phosphate. Second, the mitochondrial outer membrane enzyme glycerol-3-phosphate acyltransferase esterifies an acyl-group to the sn-1 position of sn-glycerol 3-phosphate to form 1-acyl-sn-glycerol 3-phosphate (lysophosphatidic acid or LPA). Third, the enzyme 1-acyl-sn-glycerol-3-phosphate acyltransferase converts LPA into phosphatidic acid (PA or 1,2-diacyl-sn-glycerol 3-phosphate) by esterifying an acyl-group to the sn-2 position of the glycerol backbone. PA is then transferred to the inner mitochondrial membrane to continue cardiolipin synthesis. Fourth, magnesium-dependent phosphatidate cytidylyltransferase catalyzes the conversion of PA into CDP-diacylglycerol. Fifth, CDP-diacylglycerol--glycerol-3-phosphate 3-phosphatidyltransferase synthesizes phosphatidylglycerophosphate (PGP). Sixth, phosphatidylglycerophosphatase and protein-tyrosine phosphatase dephosphorylates PGP to form phosphatidylglycerol (PG). Last, cardiolipin synthase catalyzes the synthesis of cardiolipin by transferring a phosphatidyl group from a second CDP-diacylglycerol to PG. It requires a divalent metal cation cofactor.

## Proteins
Glycerol-3-phosphate dehydrogenase [NAD(+)], cytoplasmic (Gpd1, P13707); Glycerol-3-phosphate dehydrogenase [NAD(+)], cytoplasmic (Gpd1, Q5DTS5); 1-Acyl-sn-glycerol-3-phosphate acyltransferase epsilon (Agpat5, Q9D1E8); 1-acyl-sn-glycerol-3-phosphate acyltransferase epsilon (Agpat5, Q8CGN6); Phosphatidate cytidylyltransferase 2 (Cds2, Q99L43); Phosphatidate cytidylyltransferase 2 (Cds2, Q6NSU1); CDP-diacylglycerol--glycerol-3-phosphate 3-phosphatidyltransferase, mitochondrial (Pgs1, Q8BHF7); CDP-diacylglycerol--glycerol-3-phosphate 3-phosphatidyltransferase, mitochondrial (Pgs1, Q8R4R7); Phosphatidylglycerophosphatase and protein-tyrosine phosphatase 1 (Ptpmt1, Q66GT5); Phosphatidylglycerophosphatase and protein-tyrosine phosphatase 1 (Ptpmt1, Q9D622); Glycerol-3-phosphate acyltransferase; Cardiolipin synthase

## Genes in the diagram
Gpam, Crls1

## Metabolites
Coenzyme A; Cytidine monophosphate; Cytidine triphosphate; Dihydroxyacetone phosphate; Glycerol 3-phosphate; Hydrogen Ion; NAD; NADH; PG(16:0/16:0); Phosphate; Pyrophosphate; Tetradecanoyl-CoA ; Undecanoyl-CoA; Water

## Reactions among these elements
1. Dihydroxyacetone phosphate + NADH => Glycerol 3-phosphate + NAD; enzyme: Glycerol-3-phosphate dehydrogenase [NAD(+)], cytoplasmic (Gpd1)

## References
PMID 3027100, PMID 3755721, PMID 3015943, PMID 1721057, PMID 16682971, PMID 16141072